Metabolic pathways - Secundilactobacillus malefermentans (part 2 of 3)
KEGG pathway lmae01100
Organism: Secundilactobacillus malefermentans (Prokaryotes > Bacteria > Bacilli > Secundilactobacillus)
Derived from the reference map by orthology, which does not show that the pathway is active here.
Only part of this genome's gene assignments is listed here.

Further reactions
  Fumarate <=> (S)-Malate. (S)-Malate <=> Fumarate + H2O (R01082, EC 4.2.1.2). Catalysed by fumarate hydratase, class II: FGL90_03735.
  2-Hydroxymuconate <=> gamma-Oxalocrotonate (R03966, EC 5.3.2.6). Catalysed by 4-oxalocrotonate tautomerase: FGL90_09585.
  Acetaldehyde <=> Acetyl-CoA. Acetaldehyde + CoA + NAD+ <=> Acetyl-CoA + NADH + H+ (R00228, EC 1.2.1.10). Catalysed by acetaldehyde dehydrogenase / alcohol dehydrogenase: adhE (FGL90_05105).
  2-Hydroxy-5-methyl-cis,cis-muconate <=> 2-Oxo-5-methyl-cis-muconate (R05389, EC 5.3.2.6). Catalysed by 4-oxalocrotonate tautomerase: FGL90_09585.
  Pyruvate <=> Phosphoenolpyruvate. ATP + Pyruvate + Orthophosphate <=> AMP + Phosphoenolpyruvate + Diphosphate (R00206, EC 2.7.9.1). Catalysed by pyruvate, orthophosphate dikinase: FGL90_04450.
  5'-Methylthioadenosine <=> 5-Methylthio-D-ribose. 5'-Methylthioadenosine + H2O <=> Adenine + 5-Methylthio-D-ribose (R01401, EC 3.2.2.9). Catalysed by adenosylhomocysteine nucleosidase: FGL90_00980.
  Aminoimidazole ribotide <=> 5-Carboxyamino-1-(5-phospho-D-ribosyl)imidazole. ATP + Aminoimidazole ribotide + HCO3- <=> ADP + Orthophosphate + 5-Carboxyamino-1-(5-phospho-D-ribosyl)imidazole (R07404, EC 6.3.4.18). Catalysed by 5-(carboxyamino)imidazole ribonucleotide synthase: FGL90_01600.
  1-(5'-Phosphoribosyl)-5-amino-4-(N-succinocarboxamide)-imidazole <=> 1-(5'-Phosphoribosyl)-5-amino-4-imidazolecarboxamide. 1-(5'-Phosphoribosyl)-5-amino-4-(N-succinocarboxamide)-imidazole <=> Fumarate + 1-(5'-Phosphoribosyl)-5-amino-4-imidazolecarboxamide (R04559, EC 4.3.2.2). Catalysed by adenylosuccinate lyase: purB.
  3-Methyl-2-oxobutanoic acid <=> L-Valine. L-Valine + 2-Oxoglutarate <=> 3-Methyl-2-oxobutanoic acid + L-Glutamate (R01214, EC 2.6.1.42). Catalysed by branched-chain amino acid aminotransferase: FGL90_08040.
  (S)-3-Methyl-2-oxopentanoic acid <=> L-Isoleucine. L-Isoleucine + 2-Oxoglutarate <=> (S)-3-Methyl-2-oxopentanoic acid + L-Glutamate (R02199, EC 2.6.1.42). Catalysed by branched-chain amino acid aminotransferase: FGL90_08040.
  5-Oxopentanoate <=> Glutarate. 5-Oxopentanoate + NAD+ + H2O <=> Glutarate + NADH + H+ (R02401, EC 1.2.1.20). Catalysed by succinate-semialdehyde dehydrogenase / glutarate-semialdehyde dehydrogenase: FGL90_09665.
  D-Glycerate <=> 2-Phospho-D-glycerate. D-Glycerate + ATP <=> 2-Phospho-D-glycerate + ADP (R08572, EC 2.7.1.165). Catalysed by glycerate 2-kinase: FGL90_06150.
  L-Glutamate <=> L-Glutamyl-tRNA(Glu). tRNA(Glu) + L-Glutamate + ATP <=> L-Glutamyl-tRNA(Glu) + Diphosphate + AMP (R05578, EC 6.1.1.24). Catalysed by nondiscriminating glutamyl-tRNA synthetase: FGL90_07280.
  Glycolate + Oxygen <=> Glyoxylate + Hydrogen peroxide (R00475, EC 1.1.3.15). Catalysed by glycolate dehydrogenase FAD-linked subunit: FGL90_02235.
  Glycine <=> Ammonia. Glycine + Tetrahydrofolate + NAD+ <=> 5,10-Methylenetetrahydrofolate + Ammonia + CO2 + NADH + H+ (R01221, EC 1.4.1.27). Catalysed by dihydrolipoyl dehydrogenase: lpdA (FGL90_00785).
  3-Ketoglutaryl-[acp] methyl ester <=> 3-Hydroxyglutaryl-[acp] methyl ester. 3-Ketoglutaryl-[acp] methyl ester + NADPH + H+ <=> 3-Hydroxyglutaryl-[acp] methyl ester + NADP+ (R10116, EC 1.1.1.100). Catalysed by 3-oxoacyl-[acyl-carrier protein] reductase: FGL90_10065.
  3-Ketopimeloyl-[acp] methyl ester <=> 3-Hydroxypimeloyl-[acp] methyl ester. 3-Ketopimeloyl-[acp] methyl ester + NADPH + H+ <=> 3-Hydroxypimeloyl-[acp] methyl ester + NADP+ (R10120, EC 1.1.1.100). Catalysed by 3-oxoacyl-[acyl-carrier protein] reductase: FGL90_10065.
  Uridine <=> alpha-D-Ribose 1-phosphate. Uridine + Orthophosphate <=> Uracil + alpha-D-Ribose 1-phosphate (R01876, EC 2.4.2.2). Catalysed by pyrimidine-nucleoside phosphorylase: FGL90_01510.
  Guanosine <=> alpha-D-Ribose 1-phosphate. Guanosine + Orthophosphate <=> Guanine + alpha-D-Ribose 1-phosphate (R02147, EC 2.4.2.1). Catalysed by purine-nucleoside phosphorylase: deoD (FGL90_01520).
  5-Amino-6-(5'-phospho-D-ribitylamino)uracil <=> 5-Amino-6-(1-D-ribitylamino)uracil. 5-Amino-6-(5'-phospho-D-ribitylamino)uracil + H2O <=> 5-Amino-6-(1-D-ribitylamino)uracil + Orthophosphate (R07280, EC 3.1.3.104). Catalysed by 5-amino-6-(5-phospho-D-ribitylamino)uracil phosphatase: FGL90_09575.
  Riboflavin <=> FMN. ATP + Riboflavin <=> ADP + FMN (R00549, EC 2.7.1.26). Catalysed by riboflavin kinase / FMN adenylyltransferase: FGL90_01880, ribF (FGL90_08920).
  FMN <=> FAD. ATP + FMN <=> Diphosphate + FAD (R00161, EC 2.7.7.2). Catalysed by riboflavin kinase / FMN adenylyltransferase: FGL90_01880, ribF.
  Adenylyl-[sulfur-carrier protein] <=> Thiocarboxy-[sulfur-carrier protein]. [Enzyme]-S-sulfanylcysteine + Adenylyl-[sulfur-carrier protein] + Reduced acceptor <=> AMP + Thiocarboxy-[sulfur-carrier protein] + [Enzyme]-cysteine + Acceptor (R07461, EC 2.8.1.4). Catalysed by tRNA uracil 4-sulfurtransferase: thiI (FGL90_08305).
  4-Amino-5-hydroxymethyl-2-methylpyrimidine diphosphate + 2-(2-Carboxy-4-methylthiazol-5-yl)ethyl phosphate <=> Thiamin monophosphate. 4-Amino-5-hydroxymethyl-2-methylpyrimidine diphosphate + 2-(2-Carboxy-4-methylthiazol-5-yl)ethyl phosphate <=> Thiamin monophosphate + Diphosphate + CO2 (R10712, EC 2.5.1.3). Catalysed by thiamine-phosphate pyrophosphorylase: FGL90_04895.
  N-Succinyl-LL-2,6-diaminoheptanedioate <=> LL-2,6-Diaminoheptanedioate. N-Succinyl-LL-2,6-diaminoheptanedioate + H2O <=> Succinate + LL-2,6-Diaminoheptanedioate (R02734, EC 3.5.1.18). Catalysed by succinyl-diaminopimelate desuccinylase: FGL90_04905, FGL90_05425, FGL90_05595, FGL90_05600.
  L-Cystathionine <=> L-Homocysteine. L-Cystathionine + H2O <=> L-Homocysteine + Ammonia + Pyruvate (R01286, EC 4.4.1.13). Catalysed by cysteine-S-conjugate beta-lyase: FGL90_04255; cysteine-S-conjugate beta-lyase: FGL90_04165.
  L-Homocysteine <=> L-Methionine. 5-Methyltetrahydropteroyltri-L-glutamate + L-Homocysteine <=> Tetrahydropteroyltri-L-glutamate + L-Methionine (R04405, EC 2.1.1.14). Catalysed by 5-methyltetrahydropteroyltriglutamate--homocysteine methyltransferase: metE (FGL90_04310).
  trans-Cinnamate <=> cis-3-(3-Carboxyethenyl)-3,5-cyclohexadiene-1,2-diol. trans-Cinnamate + Oxygen + NADH + H+ <=> cis-3-(3-Carboxyethenyl)-3,5-cyclohexadiene-1,2-diol + NAD+ (R06783, EC 1.14.12.19). Catalysed by 3-phenylpropionate/trans-cinnamate dioxygenase ferredoxin reductase component: FGL90_10045.
  4-Methylbenzyl alcohol <=> p-Tolualdehyde. 4-Methylbenzyl alcohol + NAD+ <=> p-Tolualdehyde + NADH + H+ (R05282, EC 1.1.1.90). Catalysed by aryl-alcohol dehydrogenase: FGL90_03465, FGL90_03935, FGL90_04010.
  2-Methylbenzyl alcohol <=> 2-Methylbenzaldehyde. 2-Methylbenzyl alcohol + NAD+ <=> 2-Methylbenzaldehyde + NADH + H+ (R05348, EC 1.1.1.90). Catalysed by aryl-alcohol dehydrogenase: FGL90_03465, FGL90_03935, FGL90_04010.
  3-Methylbenzyl alcohol <=> 3-Methylbenzaldehyde. 3-Methylbenzyl alcohol + NAD+ <=> 3-Methylbenzaldehyde + NADH + H+ (R05347, EC 1.1.1.90). Catalysed by aryl-alcohol dehydrogenase: FGL90_03465, FGL90_03935, FGL90_04010.
  Nicotinate D-ribonucleotide <=> Deamino-NAD+. ATP + Nicotinate D-ribonucleotide <=> Diphosphate + Deamino-NAD+ (R03005, EC 2.7.7.18). Catalysed by nicotinate-nucleotide adenylyltransferase: FGL90_00200.
  Deamino-NAD+ <=> NAD+. ATP + Deamino-NAD+ + Ammonia <=> AMP + Diphosphate + NAD+ (R00189, EC 6.3.1.5). Catalysed by NAD+ synthase: nadE (FGL90_07155).
  L-Leucine <=> 4-Methyl-2-oxopentanoate. L-Leucine + 2-Oxoglutarate <=> 4-Methyl-2-oxopentanoate + L-Glutamate (R01090, EC 2.6.1.42). Catalysed by branched-chain amino acid aminotransferase: FGL90_08040.
  Enzyme N6-(dihydrolipoyl)lysine <=> Enzyme N6-(lipoyl)lysine. Enzyme N6-(dihydrolipoyl)lysine + NAD+ <=> Enzyme N6-(lipoyl)lysine + NADH + H+ (R07618, EC 1.8.1.4). Catalysed by dihydrolipoyl dehydrogenase: lpdA.
  4-(Cytidine 5'-diphospho)-2-C-methyl-D-erythritol <=> 2-Phospho-4-(cytidine 5'-diphospho)-2-C-methyl-D-erythritol. 4-(Cytidine 5'-diphospho)-2-C-methyl-D-erythritol + ATP <=> 2-Phospho-4-(cytidine 5'-diphospho)-2-C-methyl-D-erythritol + ADP (R05634, EC 2.7.1.148). Catalysed by 4-diphosphocytidyl-2-C-methyl-D-erythritol kinase: FGL90_06820.
  Anthraniloyl-CoA <=> 2-Methylquinolin-4-ol. Anthraniloyl-CoA + 2 Malonyl-CoA <=> 2-Methylquinolin-4-ol + 3 CO2 + 3 CoA (R12049, EC 2.3.1.-). Catalysed by acyl carrier protein: acpP (FGL90_09740).
  Indoleglycerol phosphate <=> Indole. Indoleglycerol phosphate <=> Indole + D-Glyceraldehyde 3-phosphate (R02340, EC 4.2.1.20). Catalysed by tryptophan synthase alpha chain: FGL90_03285; tryptophan synthase beta chain: trpB.
  2-Dehydropantoate <=> (R)-Pantoate. (R)-Pantoate + NADP+ <=> 2-Dehydropantoate + NADPH + H+ (R02472, EC 1.1.1.169). Catalysed by 2-dehydropantoate 2-reductase: FGL90_01355.
  5,10-Methylenetetrahydrofolate <=> 5-Methyltetrahydrofolate. 5-Methyltetrahydrofolate + NAD+ <=> 5,10-Methylenetetrahydrofolate + NADH + H+ (R07168, EC 1.5.1.54). Catalysed by methylenetetrahydrofolate reductase (NADH): metF (FGL90_04305).
  2-Oxo-3-hydroxy-4-phosphobutanoate <=> O-Phospho-4-hydroxy-L-threonine. O-Phospho-4-hydroxy-L-threonine + 2-Oxoglutarate <=> 2-Oxo-3-hydroxy-4-phosphobutanoate + L-Glutamate (R05085, EC 2.6.1.52). Catalysed by phosphoserine aminotransferase: serC.
  Inosine <=> Hypoxanthine. Inosine + Orthophosphate <=> Hypoxanthine + alpha-D-Ribose 1-phosphate (R01863, EC 2.4.2.1). Catalysed by purine-nucleoside phosphorylase: deoD.
  Thiamin monophosphate <=> Thiamine. Thiamin monophosphate + H2O <=> Thiamine + Orthophosphate (R02135, EC 3.1.3.100). Catalysed by ribosome biogenesis GTPase / thiamine phosphate phosphatase: rsgA (FGL90_09780).
  Thiamine <=> Thiamin diphosphate. ATP + Thiamine <=> AMP + Thiamin diphosphate (R00619, EC 2.7.6.2). Catalysed by thiamine pyrophosphokinase: FGL90_09770.
  Phosphoenolpyruvate <=> (2R)-O-Phospho-3-sulfolactate. (2R)-O-Phospho-3-sulfolactate <=> Sulfite + Phosphoenolpyruvate (R07476, EC 4.4.1.19). Catalysed by phosphosulfolactate synthase: FGL90_02275.
  Propanoyl-CoA <=> Propenoyl-CoA. Electron-transferring flavoprotein + Propanoyl-CoA <=> Reduced electron-transferring flavoprotein + Propenoyl-CoA (R04432, EC 1.3.8.1). Catalysed by butyryl-CoA dehydrogenase: FGL90_03415.
  L-Ribulose 5-phosphate <=> D-Xylulose 5-phosphate (R05850, EC 5.1.3.4). Catalysed by L-ribulose-5-phosphate 4-epimerase: FGL90_06065.
  L-Glutamate + L-Cysteine <=> gamma-L-Glutamyl-L-cysteine. ATP + L-Glutamate + L-Cysteine <=> ADP + Orthophosphate + gamma-L-Glutamyl-L-cysteine (R00894, EC 6.3.2.2). Catalysed by glutamate---cysteine ligase: FGL90_01505.
  Decaprenol phosphate + UDP-N-acetyl-D-glucosamine <=> GlcNAc-pyrophosphoryldecaprenol. UDP-N-acetyl-D-glucosamine + Decaprenol phosphate <=> UMP + GlcNAc-pyrophosphoryldecaprenol (R12075, EC 2.7.8.35). Catalysed by UDP-GlcNAc:undecaprenyl-phosphate/decaprenyl-phosphate GlcNAc-1-phosphate transferase: FGL90_07505.
  1D-myo-Inositol 3-phosphate <=> myo-Inositol. 1D-myo-Inositol 3-phosphate + H2O <=> myo-Inositol + Orthophosphate (R01187, EC 3.1.3.25). Catalysed by myo-inositol-1(or 4)-monophosphatase: FGL90_00770.
  Dihydrolipoylprotein <=> Lipoylprotein. Dihydrolipoylprotein + NAD+ <=> Lipoylprotein + NADH + H+ (R03815, EC 1.8.1.4). Catalysed by dihydrolipoyl dehydrogenase: lpdA.
  1-Acyl-sn-glycerol 3-phosphate <=> Phosphatidate. Phosphatidate + CoA <=> 1-Acyl-sn-glycerol 3-phosphate + Acyl-CoA (R02241, EC 2.3.1.51). Catalysed by 1-acyl-sn-glycerol-3-phosphate acyltransferase: FGL90_08805.
  (S)-1-Pyrroline-5-carboxylate <=> L-Proline. L-Proline + NAD+ <=> (S)-1-Pyrroline-5-carboxylate + NADH + H+ (R01248, EC 1.5.1.2). Catalysed by pyrroline-5-carboxylate reductase: proC.
  Prephenate <=> Phenylpyruvate. Prephenate <=> Phenylpyruvate + H2O + CO2 (R01373, EC 4.2.1.51). Catalysed by prephenate dehydratase: FGL90_07860.
  Prephenate <=> 3-(4-Hydroxyphenyl)pyruvate. Prephenate + NAD+ <=> 3-(4-Hydroxyphenyl)pyruvate + CO2 + NADH + H+ (R01728, EC 1.3.1.12). Catalysed by prephenate dehydrogenase: FGL90_05165.
  Succinate semialdehyde <=> Succinate. Succinate semialdehyde + NAD+ + H2O <=> Succinate + NADH + H+ (R00713, EC 1.2.1.16). Catalysed by succinate-semialdehyde dehydrogenase / glutarate-semialdehyde dehydrogenase: FGL90_09665.
  Succinate semialdehyde <=> Succinate. Succinate semialdehyde + NADP+ + H2O <=> Succinate + NADPH + H+ (R00714, EC 1.2.1.16, 1.2.1.79). Catalysed by succinate-semialdehyde dehydrogenase / glutarate-semialdehyde dehydrogenase: FGL90_09665.
  Benzyl alcohol <=> Benzaldehyde. Benzyl alcohol + NAD+ <=> Benzaldehyde + NADH + H+ (R01763, EC 1.1.1.90). Catalysed by aryl-alcohol dehydrogenase: FGL90_03465, FGL90_03935, FGL90_04010.
  Phosphatidate <=> CDP-diacylglycerol. CTP + Phosphatidate <=> Diphosphate + CDP-diacylglycerol (R01799, EC 2.7.7.41). Catalysed by phosphatidate cytidylyltransferase: FGL90_08860.
  Dihydrolipoylprotein <=> Enzyme N6-(dihydrolipoyl)lysine. Dihydrolipoylprotein + Lipoyl-carrier protein E2 <=> Glycine cleavage system H + Enzyme N6-(dihydrolipoyl)lysine (R12432, EC 2.3.1.204). Catalysed by lipoyl-[GcvH]:protein N-lipoyltransferase: FGL90_06875.
  L-Arogenate <=> L-Phenylalanine. L-Arogenate <=> L-Phenylalanine + H2O + CO2 (R00691, EC 4.2.1.51). Catalysed by prephenate dehydratase: FGL90_07860.
  D-Glucose 1-phosphate <=> D-Glucose 6-phosphate (R08639, EC 5.4.2.2). Catalysed by phosphoglucomutase: FGL90_02845.
  UDP-N-acetyl-alpha-D-glucosamine <=> UDP-N-acetyl-D-mannosamine (R00420, EC 5.1.3.14). Catalysed by UDP-N-acetylglucosamine 2-epimerase (non-hydrolysing): FGL90_01420.
  D-Ribose 5-phosphate <=> 5-Phospho-alpha-D-ribose 1-diphosphate. ATP + D-Ribose 5-phosphate <=> AMP + 5-Phospho-alpha-D-ribose 1-diphosphate (R01049, EC 2.7.6.1). Catalysed by ribose-phosphate pyrophosphokinase: FGL90_00945, FGL90_06850.
  2-Oxoadipate <=> Glutaryl-CoA. 2-Oxoadipate + CoA + NAD+ <=> Glutaryl-CoA + CO2 + NADH + H+ (R01933, EC 1.2.1.-). Catalysed by dihydrolipoyl dehydrogenase: lpdA.
  3-Oxostearoyl-[acp] <=> (3R)-3-Hydroxyoctadecanoyl-[acyl-carrier protein]. 3-Oxostearoyl-[acp] + NADPH + H+ <=> (3R)-3-Hydroxyoctadecanoyl-[acyl-carrier protein] + NADP+ (R07763, EC 1.1.1.100). Catalysed by 3-oxoacyl-[acyl-carrier protein] reductase: FGL90_10065.
  Octanoic acid <=> [Lipoyl-carrier protein E2]-N6-octanoyl-L-lysine. ATP + Octanoic acid + Lipoyl-carrier protein E2 <=> [Lipoyl-carrier protein E2]-N6-octanoyl-L-lysine + AMP + Diphosphate (R12429, EC 6.3.1.20). Catalysed by lipoate---protein ligase: FGL90_03075, FGL90_05225, FGL90_05230.
  Retinol <=> Retinal. Retinol + NAD+ <=> Retinal + NADH + H+ (R02124, EC 1.1.1.1). Catalysed by alcohol dehydrogenase, propanol-preferring: adhP (FGL90_00135), FGL90_02230.
  CoA <=> Acyl-carrier protein. CoA + Apo-[acyl-carrier protein] <=> Adenosine 3',5'-bisphosphate + Acyl-carrier protein (R01625, EC 2.7.8.7). Catalysed by holo-[acyl-carrier protein] synthase: FGL90_06965.
  Propanoyl-CoA <=> Propanoyl phosphate. Propanoyl-CoA + Orthophosphate <=> Propanoyl phosphate + CoA (R00921, EC 2.3.1.8). Catalysed by phosphate acetyltransferase: pta.
  L-Glutamate <=> L-Glutamine. L-Glutamine + H2O <=> L-Glutamate + Ammonia (R00256, EC 6.3.5.5). Catalysed by carbamoyl-phosphate synthase large subunit: FGL90_09435; carbamoyl-phosphate synthase small subunit: FGL90_08250, FGL90_09440.
  L-Glutamate <=> D-Glutamate (R00260, EC 5.1.1.3). Catalysed by glutamate racemase: racE (FGL90_08510).
  Glyoxylate <=> Glycolate. Glycolate + Acceptor <=> Glyoxylate + Reduced acceptor (R00476, EC 1.1.99.14). Catalysed by glycolate dehydrogenase FAD-linked subunit: FGL90_02235.
  Glycolaldehyde <=> Glycolate. Glycolaldehyde + NAD+ + H2O <=> Glycolate + NADH + H+ (R01333, EC 1.2.1.21). Catalysed by lactaldehyde dehydrogenase / glycolaldehyde dehydrogenase: aldA (FGL90_06420).
  Pyridoxine <=> Pyridoxine phosphate. ATP + Pyridoxine <=> ADP + Pyridoxine phosphate (R01909, EC 2.7.1.35). Catalysed by pyridoxine kinase: FGL90_03220.
  Ammonia <=> Carbamoyl phosphate. ATP + Ammonia + HCO3- <=> ADP + Carbamoyl phosphate + H2O (R00150, EC 2.7.2.2). Catalysed by carbamate kinase: arcC (FGL90_00910).
  L-Aspartate <=> D-Aspartate (R00491, EC 5.1.1.13). Catalysed by aspartate racemase: FGL90_00385.
  Methylglyoxal <=> Pyruvate. Methylglyoxal + NAD+ + H2O <=> Pyruvate + NADH + H+ (R00203, EC 1.2.1.22). Catalysed by lactaldehyde dehydrogenase / glycolaldehyde dehydrogenase: aldA.
  Pyruvate <=> Acetyl phosphate. Pyruvate + Orthophosphate + Oxygen <=> Acetyl phosphate + Hydrogen peroxide + CO2 (R00207, EC 1.2.3.3). Catalysed by pyruvate oxidase: FGL90_02045, spxB (FGL90_04800).
  Acetyl phosphate <=> Acetate. Acetyl phosphate + H2O <=> Acetate + Orthophosphate (R00317, EC 3.6.1.7). Catalysed by acylphosphatase: FGL90_00115.
  Pyruvate <=> Acetyl-CoA. Pyruvate + CoA + NAD+ <=> Acetyl-CoA + CO2 + NADH + H+ (R00209, EC 1.2.1.104). Catalysed by pyruvate dehydrogenase E1 component subunit alpha: pdhA (FGL90_00800); pyruvate dehydrogenase E1 component subunit beta: FGL90_00795; dihydrolipoyl dehydrogenase: lpdA; pyruvate dehydrogenase E2 component (dihydrolipoyllysine-residue acetyltransferase): FGL90_00790.
  Pyruvate <=> (S)-Lactate. (S)-Lactate + NAD+ <=> Pyruvate + NADH + H+ (R00703, EC 1.1.1.27). Catalysed by L-lactate dehydrogenase: FGL90_03710, FGL90_05815, FGL90_05820, FGL90_07000.
  Pyruvate <=> (R)-Lactate. (R)-Lactate + NAD+ <=> Pyruvate + NADH + H+ (R00704, EC 1.1.1.28). Catalysed by D-lactate dehydrogenase: FGL90_08820.
  Pyruvate <=> L-Cysteine. L-Cysteine + H2O <=> Hydrogen sulfide + Pyruvate + Ammonia (R00782, EC 4.4.1.13). Catalysed by cysteine-S-conjugate beta-lyase: FGL90_04255; cysteine-S-conjugate beta-lyase: FGL90_04165.
  L-Cystine <=> Thiocysteine. L-Cystine + H2O <=> Pyruvate + Ammonia + Thiocysteine (R02408, EC 4.4.1.13). Catalysed by cysteine-S-conjugate beta-lyase: FGL90_04255; cysteine-S-conjugate beta-lyase: FGL90_04165.
  D-Alanine <=> D-Alanyl-D-alanine. ATP + 2 D-Alanine <=> ADP + Orthophosphate + D-Alanyl-D-alanine (R01150, EC 6.3.2.4). Catalysed by D-alanine-D-alanine ligase: FGL90_01625.
  L-Cysteine + [Enzyme]-cysteine <=> [Enzyme]-S-sulfanylcysteine. [Enzyme]-cysteine + L-Cysteine <=> [Enzyme]-S-sulfanylcysteine + L-Alanine (R07460, EC 2.8.1.7). Catalysed by cysteine desulfurase: FGL90_00975, FGL90_08300.
  Phosphoenolpyruvate <=> Pyruvate. Nucleoside triphosphate + Pyruvate <=> NDP + Phosphoenolpyruvate (R02320, EC 2.7.1.40). Catalysed by pyruvate kinase: pyk.
  2-Oxoglutarate <=> Succinyl-CoA. 2-Oxoglutarate + CoA + NAD+ <=> Succinyl-CoA + CO2 + NADH + H+ (R08549, EC 1.2.1.105). Catalysed by dihydrolipoyl dehydrogenase: lpdA.
  (S)-Malate <=> (S)-Lactate. (S)-Malate <=> (S)-Lactate + CO2 (R11074, EC 4.1.1.101). Catalysed by malolactic enzyme: FGL90_03855.
  2-Methylpropanoyl-CoA <=> 2-Methylprop-2-enoyl-CoA. 2-Methylpropanoyl-CoA + Acceptor <=> 2-Methylprop-2-enoyl-CoA + Reduced acceptor (R02661, EC 1.3.8.1). Catalysed by butyryl-CoA dehydrogenase: FGL90_03415.
  (S)-3-Hydroxyisobutyrate <=> (S)-Methylmalonate semialdehyde. (S)-3-Hydroxyisobutyrate + NAD+ <=> (S)-Methylmalonate semialdehyde + NADH + H+ (R05066, EC 1.1.1.31). Catalysed by 3-hydroxyisobutyrate dehydrogenase: FGL90_02570.
  2-Phenylacetamide <=> Phenylacetic acid. 2-Phenylacetamide + H2O <=> Phenylacetic acid + Ammonia (R02540, EC 3.5.1.4). Catalysed by amidase: FGL90_00940.
  GTP <=> Guanosine 3'-diphosphate 5'-triphosphate. ATP + GTP <=> AMP + Guanosine 3'-diphosphate 5'-triphosphate (R00429, EC 2.7.6.5). Catalysed by GTP diphosphokinase / guanosine-3',5'-bis(diphosphate) 3'-diphosphatase: FGL90_08970; GTP pyrophosphokinase: FGL90_01120, FGL90_04410.
  Guanosine 3'-diphosphate 5'-triphosphate <=> Guanosine 3',5'-bis(diphosphate). Guanosine 3'-diphosphate 5'-triphosphate + H2O <=> Guanosine 3',5'-bis(diphosphate) + Orthophosphate (R03409, EC 3.6.1.11, 3.6.1.40). Catalysed by exopolyphosphatase / guanosine-5'-triphosphate,3'-diphosphate pyrophosphatase: FGL90_06755.
  Guanosine 3',5'-bis(diphosphate) <=> GDP. Guanosine 3',5'-bis(diphosphate) + H2O <=> GDP + Diphosphate (R00336, EC 3.1.7.2). Catalysed by GTP diphosphokinase / guanosine-3',5'-bis(diphosphate) 3'-diphosphatase: FGL90_08970.
  GDP <=> GTP. GTP + Pyruvate <=> GDP + Phosphoenolpyruvate (R00430, EC 2.7.1.40). Catalysed by pyruvate kinase: pyk.
  Guanine <=> GMP. GMP + Diphosphate <=> Guanine + 5-Phospho-alpha-D-ribose 1-diphosphate (R01229, EC 2.4.2.22, 2.4.2.8). Catalysed by hypoxanthine phosphoribosyltransferase: hpt (FGL90_07050); xanthine phosphoribosyltransferase: FGL90_01610.
  Xanthine <=> Xanthosine 5'-phosphate. Xanthosine 5'-phosphate + Diphosphate <=> Xanthine + 5-Phospho-alpha-D-ribose 1-diphosphate (R02142, EC 2.4.2.22, 2.4.2.8). Catalysed by hypoxanthine phosphoribosyltransferase: hpt; xanthine phosphoribosyltransferase: FGL90_01610.
  Xanthosine <=> Xanthine. Xanthosine + Orthophosphate <=> Xanthine + alpha-D-Ribose 1-phosphate (R02297, EC 2.4.2.1). Catalysed by purine-nucleoside phosphorylase: deoD.
  dGTP <=> dGMP. dGTP + H2O <=> dGMP + Diphosphate (R01855, EC 3.6.1.-). Catalysed by XTP/dITP diphosphohydrolase: FGL90_08515.
  Deoxyguanosine <=> Guanine. Deoxyguanosine + Orthophosphate <=> Guanine + 2-Deoxy-D-ribose 1-phosphate (R01969, EC 2.4.2.1). Catalysed by purine-nucleoside phosphorylase: deoD.
  Dihydrofolate <=> Folate. Dihydrofolate + NAD+ <=> Folate + NADH + H+ (R02235, EC 1.5.1.3). Catalysed by dihydrofolate reductase: FGL90_09235.
  Folate <=> Tetrahydrofolate. Tetrahydrofolate + 2 NAD+ <=> Folate + 2 NADH + 2 H+ (R00937, EC 1.5.1.3). Catalysed by dihydrofolate reductase: FGL90_09235.
  Folinic acid <=> 5,10-Methenyltetrahydrofolate. ATP + Folinic acid + H+ <=> ADP + Orthophosphate + 5,10-Methenyltetrahydrofolate (R02301, EC 6.3.3.2). Catalysed by 5-formyltetrahydrofolate cyclo-ligase: FGL90_00050.
  Tetrahydrofolate <=> 10-Formyltetrahydrofolate. L-Methionyl-tRNA + 10-Formyltetrahydrofolate <=> Tetrahydrofolate + N-Formylmethionyl-tRNA (R03940, EC 2.1.2.9). Catalysed by methionyl-tRNA formyltransferase: FGL90_09800.
  Folate <=> Tetrahydrofolate. Tetrahydrofolate + 2 NADP+ <=> Folate + 2 NADPH + 2 H+ (R00940, EC 1.5.1.3). Catalysed by dihydrofolate reductase: FGL90_09235.
  Dihydrofolate <=> Folate. Dihydrofolate + NADP+ <=> Folate + NADPH + H+ (R02236, EC 1.5.1.3). Catalysed by dihydrofolate reductase: FGL90_09235.
  P1,P4-Bis(5'-adenosyl)tetraphosphate <=> ADP. P1,P4-Bis(5'-adenosyl)tetraphosphate + H2O <=> 2 ADP (R00125, EC 3.6.1.41). Catalysed by bis(5'-nucleosyl)-tetraphosphatase (symmetrical): FGL90_00195.
  Adenosine <=> Adenine. Adenosine + Orthophosphate <=> Adenine + alpha-D-Ribose 1-phosphate (R01561, EC 2.4.2.1). Catalysed by purine-nucleoside phosphorylase: deoD.
  AMP <=> Adenine. AMP + Diphosphate <=> Adenine + 5-Phospho-alpha-D-ribose 1-diphosphate (R00190, EC 2.4.2.7). Catalysed by adenine phosphoribosyltransferase: FGL90_00605.
  dATP <=> dADP. dATP + Pyruvate <=> dADP + Phosphoenolpyruvate (R01138, EC 2.7.1.40). Catalysed by pyruvate kinase: pyk.
  dADP <=> dAMP. ATP + dAMP <=> ADP + dADP (R01547, EC 2.7.4.3). Catalysed by adenylate kinase: FGL90_01710.
  Deoxyadenosine <=> Adenine. Deoxyadenosine + Orthophosphate <=> Adenine + 2-Deoxy-D-ribose 1-phosphate (R02557, EC 2.4.2.1). Catalysed by purine-nucleoside phosphorylase: deoD.
  L-Methionine <=> L-Methionine S-oxide. L-Methionine + Thioredoxin disulfide + H2O <=> L-Methionine S-oxide + Thioredoxin (R02025, EC 1.8.4.14). Catalysed by L-methionine (R)-S-oxide reductase: FGL90_08290.
  1-(5'-Phosphoribosyl)-5-amino-4-imidazolecarboxamide <=> 5-Amino-4-imidazolecarboxyamide. 1-(5'-Phosphoribosyl)-5-amino-4-imidazolecarboxamide + Diphosphate <=> 5-Amino-4-imidazolecarboxyamide + 5-Phospho-alpha-D-ribose 1-diphosphate (R04378, EC 2.4.2.7). Catalysed by adenine phosphoribosyltransferase: FGL90_00605.
  Hypoxanthine <=> Deoxyinosine. Deoxyinosine + Orthophosphate <=> Hypoxanthine + 2-Deoxy-D-ribose 1-phosphate (R02748, EC 2.4.2.1). Catalysed by purine-nucleoside phosphorylase: deoD.
  IMP <=> Hypoxanthine. IMP + Diphosphate <=> Hypoxanthine + 5-Phospho-alpha-D-ribose 1-diphosphate (R01132, EC 2.4.2.8). Catalysed by hypoxanthine phosphoribosyltransferase: hpt.
  IMP <=> GMP. IMP + Ammonia + NADP+ <=> GMP + NADPH + H+ (R01134, EC 1.7.1.7). Catalysed by GMP reductase: FGL90_05690.
  Dimethylallyl diphosphate <=> tRNA containing 6-isopentenyladenosine. Dimethylallyl diphosphate + tRNA adenine <=> Diphosphate + tRNA containing 6-isopentenyladenosine (R01122, EC 2.5.1.75). Catalysed by tRNA dimethylallyltransferase: miaA (FGL90_00015).
  D-Fructose <=> D-Fructose 6-phosphate. ATP + D-Fructose <=> ADP + D-Fructose 6-phosphate (R00760, EC 2.7.1.4). Catalysed by fructokinase: FGL90_09395.
  D-Mannose <=> D-Mannose 6-phosphate. Protein N(pi)-phospho-L-histidine + D-Mannose <=> Protein histidine + D-Mannose 6-phosphate (R02630, EC 2.7.1.191). Catalysed by mannose PTS system EIIA component: FGL90_03950, FGL90_07210; mannose PTS system EIIAB component: FGL90_07215; mannose PTS system EIIC component: FGL90_07220; mannose PTS system EIID component: manZ (FGL90_07225).
  alpha-D-Glucose <=> beta-D-Glucose (R01602, EC 5.1.3.3). Catalysed by aldose 1-epimerase: FGL90_03490, FGL90_06045.
  beta-D-Glucose <=> beta-D-Glucose 6-phosphate. ATP + beta-D-Glucose <=> ADP + beta-D-Glucose 6-phosphate (R01600, EC 2.7.1.2). Catalysed by glucokinase: FGL90_00035.
  alpha-D-Glucose <=> Dextrin. Dextrin + H2O <=> D-Glucose + Dextrin (R01791, EC 3.2.1.10). Catalysed by oligo-1,6-glucosidase: FGL90_03550.
  Uracil <=> Cytosine. Cytosine + H2O <=> Uracil + Ammonia (R00974, EC 3.5.4.1). Catalysed by cytosine/creatinine deaminase: codA (FGL90_05970).
  Cytidine <=> Cytosine. Cytidine + Orthophosphate <=> Cytosine + alpha-D-Ribose 1-phosphate (R02296, EC 2.4.2.2). Catalysed by pyrimidine-nucleoside phosphorylase: FGL90_01510.
  CMP <=> Cytidine. ATP + Cytidine <=> ADP + CMP (R00513, EC 2.7.1.48). Catalysed by uridine kinase: FGL90_00080.
  CMP <=> Cytidine. UTP + Cytidine <=> UDP + CMP (R00516). Catalysed by uridine kinase: FGL90_00080.
  CMP <=> Cytidine. GTP + Cytidine <=> GDP + CMP (R00517, EC 2.7.1.48). Catalysed by uridine kinase: FGL90_00080.
  CMP <=> Cytidine. dATP + Cytidine <=> dADP + CMP (R01548). Catalysed by uridine kinase: FGL90_00080.
  CMP <=> Cytidine. dGTP + Cytidine <=> dGDP + CMP (R02091). Catalysed by uridine kinase: FGL90_00080.
  CMP <=> Cytidine. dCTP + Cytidine <=> dCDP + CMP (R02371). Catalysed by uridine kinase: FGL90_00080.
  CMP <=> Cytidine. dUTP + Cytidine <=> dUDP + CMP (R02372). Catalysed by uridine kinase: FGL90_00080.
  CDP <=> CMP. ATP + CMP <=> ADP + CDP (R00512, EC 2.7.4.25). Catalysed by CMP/dCMP kinase: FGL90_09175.
  dUDP <=> dUMP. ATP + dUMP <=> ADP + dUDP (R02098, EC 2.7.4.9). Catalysed by dTMP kinase: FGL90_07410.
  dUMP <=> dCMP. dCMP + H2O <=> dUMP + Ammonia (R01663, EC 3.5.4.12). Catalysed by dCMP deaminase: FGL90_00730.
  L-Serine <=> 5,10-Methylenetetrahydromethanopterin. L-Serine + 5,6,7,8-Tetrahydromethanopterin <=> 5,10-Methylenetetrahydromethanopterin + Glycine + H2O (R09099, EC 2.1.2.1). Catalysed by glycine hydroxymethyltransferase: FGL90_08110.
  Hydroxyproline <=> L-1-Pyrroline-3-hydroxy-5-carboxylate. Hydroxyproline + NAD+ <=> L-1-Pyrroline-3-hydroxy-5-carboxylate + NADH + H+ (R03291, EC 1.5.1.2). Catalysed by pyrroline-5-carboxylate reductase: proC.
  Hydroxyproline <=> L-1-Pyrroline-3-hydroxy-5-carboxylate. Hydroxyproline + NADP+ <=> L-1-Pyrroline-3-hydroxy-5-carboxylate + NADPH + H+ (R03293, EC 1.5.1.2). Catalysed by pyrroline-5-carboxylate reductase: proC.
  alpha-D-Ribose 1-phosphate <=> D-Ribose 5-phosphate (R01057, EC 5.4.2.2, 5.4.2.7). Catalysed by phosphoglucomutase: FGL90_02845; phosphopentomutase: FGL90_01525, FGL90_06210.
  UMP <=> Uracil. UMP + Diphosphate <=> Uracil + 5-Phospho-alpha-D-ribose 1-diphosphate (R00966, EC 2.4.2.9). Catalysed by uracil phosphoribosyltransferase: FGL90_08115; pyrimidine operon attenuation protein / uracil phosphoribosyltransferase: pyrR (FGL90_09445).
  UMP <=> Uridine. UTP + Uridine <=> UDP + UMP (R00967). Catalysed by uridine kinase: FGL90_00080.
  UMP <=> Uridine. GTP + Uridine <=> GDP + UMP (R00968, EC 2.7.1.48). Catalysed by uridine kinase: FGL90_00080.
  UMP <=> Uridine. ITP + Uridine <=> IDP + UMP (R00970). Catalysed by uridine kinase: FGL90_00080.
  UMP <=> Uridine. dGTP + Uridine <=> dGDP + UMP (R01880). Catalysed by uridine kinase: FGL90_00080.
  UMP <=> Uridine. dTTP + Uridine <=> dTDP + UMP (R02097). Catalysed by uridine kinase: FGL90_00080.
  UMP <=> Uridine. dCTP + Uridine <=> dCDP + UMP (R02327). Catalysed by uridine kinase: FGL90_00080.
  UMP <=> Uridine. dUTP + Uridine <=> dUDP + UMP (R02332). Catalysed by uridine kinase: FGL90_00080.
  Thiamin diphosphate <=> Thiamin monophosphate. Thiamin diphosphate + H2O <=> Thiamin monophosphate + Orthophosphate (R00615, EC 3.6.1.-). Catalysed by ribosome biogenesis GTPase / thiamine phosphate phosphatase: rsgA.
  Thiamin diphosphate <=> Thiamin triphosphate. Thiamin diphosphate + ADP <=> Thiamin triphosphate + AMP (R11319, EC 2.7.4.3). Catalysed by adenylate kinase: FGL90_01710.
  Inositol 1-phosphate <=> myo-Inositol. Inositol 1-phosphate + H2O <=> myo-Inositol + Orthophosphate (R01185, EC 3.1.3.25). Catalysed by myo-inositol-1(or 4)-monophosphatase: FGL90_00770.
  L-Homocysteine <=> L-Methionine. S-Methyl-L-methionine + L-Homocysteine <=> 2 L-Methionine (R11063, EC 2.1.1.10). Catalysed by homocysteine S-methyltransferase: mmuM (FGL90_05250).
  meso-2,6-Diaminoheptanedioate <=> UDP-N-acetylmuramoyl-L-alanyl-gamma-D-glutamyl-meso-2,6-diaminopimelate. ATP + UDP-N-acetylmuramoyl-L-alanyl-D-glutamate + meso-2,6-Diaminoheptanedioate <=> ADP + Orthophosphate + UDP-N-acetylmuramoyl-L-alanyl-gamma-D-glutamyl-meso-2,6-diaminopimelate (R02788, EC 6.3.2.13). Catalysed by UDP-N-acetylmuramoyl-L-alanyl-D-glutamate--2,6-diaminopimelate ligase: FGL90_00395.
